# Phosphatidylcholine Biosynthesis PC(15:0/18:0) (SMP0070040, PW071056)

Organism: Mus musculus
Category: Metabolite Pathway / Metabolic

## Description
Phosphatidylcholines (PC) are a class of phospholipids that incorporate a phosphocholine headgroup into a diacylglycerol backbone. They are the most abundant phospholipid in eukaryotic cell membranes and has both structural and signalling roles. In eukaryotes, there exist two phosphatidylcholine biosynthesis pathways: the Kennedy pathway and the methylation pathway. The Kennedy pathway begins with the direct phosphorylation of free choline into phosphocholine followed by conversion into CDP-choline and subsequently phosphatidylcholine. It is the major synthesis route in animals. The methylation pathway involves the 3 successive methylations of phosphatidylethanolamine to form phosphatidylcholine. The first reaction of the Kennedy pathway involves the cytosol-localized enzyme choline/ethanolamine kinase catalyzing the conversion of choline into phosphocholine. Second, choline-phosphate cytidylyltransferase, localized to the endoplasmic reticulum membrane, catalyzes the conversion of phosphocholine to CDP-choline. Last, choline/ethanolaminephosphotransferase catalyzes phosphatidylcholine biosynthesis from CDP-choline. It requires either magnesium or manganese ions as cofactors. A parallel Kennedy pathway forms phosphatidylethanolamine from ethanolamine - the only difference being a different enzyme, ethanolamine-phosphate cytidylyltransferase, catalyzing the second step. Phosphatidylethanolamine is also synthesized from phosphatidylserine in the mitochondrial membrane by phosphatidylserine decarboxylase. Phosphatidylethanolamine funnels into the methylation pathway in which phosphatidylethanolamine N-methyltransferase (PEMT) then catalyzes three sequential N-methylation steps to convert phosphatidylethanolamine to phosphatidylcholine. PEMT uses S-adenosyl-L-methionine as a methyl donor.

## Reactions and transport
1. PS(15:0/18:0) => PE(15:0/18:0) + Carbon dioxide; enzyme: Phosphatidylserine decarboxylase proenzyme, mitochondrial (Pisd)
2. Transport: PE(15:0/18:0) [Mitochondrial Inner Membrane] => PE(15:0/18:0) [Mitochondrial membrane]
3. Transport: PE(15:0/18:0) [Endoplasmic Reticulum Membrane] => PE(15:0/18:0) [Mitochondrial membrane]
4. PE(15:0/18:0) + S-Adenosylmethionine => PE-NMe(15:0/18:0) + S-Adenosylhomocysteine; enzyme: Phosphatidylethanolamine N-methyltransferase (Pemt)
5. PE-NMe(15:0/18:0) + S-Adenosylmethionine => PE-NMe2(15:0/18:0) + S-Adenosylhomocysteine; enzyme: Phosphatidylethanolamine N-methyltransferase (Pemt); EC 2.1.1.71
6. PE-NMe2(15:0/18:0) + S-Adenosylmethionine => S-Adenosylhomocysteine + PC(15:0/18:0); enzyme: Phosphatidylethanolamine N-methyltransferase (Pemt); EC 2.1.1.71
7. Transport: PC(15:0/18:0) [Endoplasmic Reticulum Membrane] => PC(15:0/18:0) [Mitochondrial membrane]
8. Ethanolamine + Adenosine triphosphate => Adenosine diphosphate + Hydrogen Ion + O-Phosphoethanolamine; enzyme: Choline kinase alpha (Chka); EC 2.7.1.82
9. Cytidine triphosphate + O-Phosphoethanolamine => CDP-Ethanolamine + Pyrophosphate; enzyme: Ethanolamine-phosphate cytidylyltransferase (Pcyt2); EC 2.7.7.14
10. CDP-Ethanolamine + DG(15:0/18:0/0:0) => Cytidine monophosphate + PE(15:0/18:0); enzyme: Choline/ethanolaminephosphotransferase 1 (Cept1)
11. Choline + Adenosine triphosphate => Adenosine diphosphate + Phosphorylcholine; enzyme: Choline kinase alpha (Chka)
12. Cytidine triphosphate + Phosphorylcholine => CDP-Choline + Pyrophosphate; enzyme: Choline-phosphate cytidylyltransferase A (Pcyt1a); EC 2.7.7.15
13. DG(15:0/18:0/0:0) + CDP-Choline => Cytidine monophosphate + Hydrogen Ion + PC(15:0/18:0); enzyme: Choline/ethanolaminephosphotransferase 1 (Cept1)

## Proteins
Choline-phosphate cytidylyltransferase A (Pcyt1a, P49586); Ethanolamine-phosphate cytidylyltransferase (Pcyt2, Q922E4); Choline kinase alpha (Chka, O54804); Choline/ethanolaminephosphotransferase 1 (Cept1, Q8BGS7); Phosphatidylethanolamine N-methyltransferase (Pemt, Q61907); Phosphatidylserine decarboxylase proenzyme, mitochondrial (Pisd, Q8BSF4)

## Metabolites
Adenosine diphosphate; Adenosine triphosphate; CDP-Choline; CDP-Ethanolamine; Carbon dioxide; Choline; Cytidine monophosphate; Cytidine triphosphate; DG(15:0/18:0/0:0); Ethanolamine; Hydrogen Ion; O-Phosphoethanolamine; PC(15:0/18:0); PE(15:0/18:0); PE-NMe(15:0/18:0); PE-NMe2(15:0/18:0); PS(15:0/18:0); Phosphorylcholine; Pyrophosphate; S-Adenosylhomocysteine; S-Adenosylmethionine

## References
PMID 15489334, PMID 21183079, PMID 19468303, PMID 15161093, PMID 12693553